Pentose phosphate pathway in Saccharomyces cerevisiae S288C
Subsystem of Results_151015_negative_control_0.25_iMM904_NADcorrected_1127_FTHFLm_YPD (tlawrence3/Tasmanian-Devil), a genome-scale metabolic model of Saccharomyces cerevisiae S288C. It holds 12 reactions and 17 genes.
The model file names no subsystems; reactions are grouped by the subsystem or pathway that their identifiers have in BiGG, VMH, KEGG or MetaCyc, so a group may be only a fragment of its pathway.

reaction | equation | compartment | EC | gene rule | PMID
R_G6PDH2 | D Glucose 6 phosphate + NADP+ -> 6 phospho D glucono 1 5 lactone + H + Nicotinamide adenine dinucleotide phosphate reduced | cytosol | - | ZWF1 [YNL241C] | -
R_PGL: 6-phosphogluconolactonase | 6 phospho D glucono 1 5 lactone + H2O -> 6 Phospho D gluconate + H | cytosol | 3.1.1.31 | SOL1 [YNR034W] or SOL3 [YHR163W] or SOL4 [YGR248W] or SOL2 [YCR073W-A] | -
R_GND: Phosphogluconate dehydrogenase | 6 Phospho D gluconate + NADP+ -> CO2 + Nicotinamide adenine dinucleotide phosphate reduced + D Ribulose 5 phosphate | cytosol | 1.1.1.351, 1.1.1.44 | GND2 [YGR256W] or GND1 [YHR183W] | -
R_RPE: Ribulose 5-phosphate 3-epimerase | D Ribulose 5 phosphate <-> D Xylulose 5 phosphate | cytosol | 5.1.3.1 | RPE1 [YJL121C] | -
R_TKT1: Transketolase | alpha D Ribose 5 phosphate + D Xylulose 5 phosphate <-> Glyceraldehyde 3 phosphate + Sedoheptulose 7 phosphate | cytosol | 2.2.1.1 | TKL2 [YBR117C] or TKL1 [YPR074C] | -
R_TALA: Transaldolase | Glyceraldehyde 3 phosphate + Sedoheptulose 7 phosphate <-> D Erythrose 4 phosphate + D Fructose 6 phosphate | cytosol | 2.2.1.2 | TAL1 [YLR354C] or NQM1 [YGR043C] | -
R_FBA3: Sedoheptulose 1,7-bisphosphate D-glyceraldehyde-3-phosphate-lyase | Sedoheptulose 1 7 bisphosphate <-> Dihydroxyacetone_phosphate + D Erythrose 4 phosphate | cytosol | 4.1.2, 4.1.2.13 | FBA1 [YKL060C] | -
R_TKT2: Transketolase | D Erythrose 4 phosphate + D Xylulose 5 phosphate <-> D Fructose 6 phosphate + Glyceraldehyde 3 phosphate | cytosol | 2.2.1.1 | TKL1 [YPR074C] or TKL2 [YBR117C] | -
R_PFK_3: Phosphofructokinase (s7p) | ATP + Sedoheptulose 7 phosphate -> ADP + H + Sedoheptulose 1 7 bisphosphate | cytosol | 2.7.1, 2.7.1.11 | PFK1 [YGR240C] and PFK2 [YMR205C] | -
R_RPI: Ribose-5-phosphate isomerase | alpha D Ribose 5 phosphate <-> D Ribulose 5 phosphate | cytosol | 5.3.1.6 | RKI1 [YOR095C] | -
R_G6PDH2er: Glucose 6 phosphate dehydrogenase  endoplasmic reticulum | D Glucose 6 phosphate + NADP+ -> 6 phospho D glucono 1 5 lactone + H + Nicotinamide adenine dinucleotide phosphate reduced | endoplasmic reticulum | 1.1.1.363, 1.1.1.49 | - | -
R_G6PI: Glucose 6 phosphate isomerase | D Glucose 6 phosphate <-> beta D glucose 6 phosphate | cytosol | 5.1.3.15, 5.3.1.9 | PGI1 [YBR196C] | -

Genes: FBA1, ZWF1, PGI1, GND2, GND1, PFK1, PFK2, SOL1, SOL3, SOL4, SOL2, RPE1, RKI1, TAL1, NQM1, TKL2, TKL1